AGORA2 Staphylococcus aureus subsp aureus CIG1176: Pentose phosphate pathway
Organism: Staphylococcus aureus subsp aureus CIG1176
20 reactions and 19 genes.

reaction | equation | compartment | EC | gene rule | PMID
DRBK: Deoxyribokinase | ATP + 2-deoxy-D-ribose => 2-deoxy-D-ribose 5-phosphate(2-) + ADP + H+ | cytosol | 2.7.1.15 | DH40_RS08100 | -
DRPAr: 2-Deoxy-D-ribose-5-phosphate acetaldehyde-lyase | 2-deoxy-D-ribose 5-phosphate(2-) <=> Acetaldehyde + Glyceraldehyde 3-phosphate | cytosol | 4.1.2.4 | DH40_RS07460 or DH40_RS17775 | -
TALA: Transaldolase | Glyceraldehyde 3-phosphate + Sedoheptulose 7-phosphate <=> D-Erythrose 4-phosphate + D-Fructose 6-phosphate | cytosol | 2.2.1.2 | 931445.3.2535_41.peg | -
FBA3: Sedoheptulose 1,7-bisphosphate D-glyceraldehyde-3-phosphate-lyase | Sedoheptulose 1,7-bisphosphate <=> Dihydroxyacetone phosphate + D-Erythrose 4-phosphate | cytosol | 4.1.2.13 | DH40_RS17710 or DH40_RS06170 | -
TKT2: Transketolase | D-Erythrose 4-phosphate + D-xylulose 5-phosphate(2-) <=> D-Fructose 6-phosphate + Glyceraldehyde 3-phosphate | cytosol | 2.2.1.1 | 931445.3.2022_42.peg | -
TKT1: Transketolase | alpha-D-Ribose 5-phosphate + D-xylulose 5-phosphate(2-) <=> Glyceraldehyde 3-phosphate + Sedoheptulose 7-phosphate | cytosol | 2.2.1.1 | 931445.3.2022_42.peg | -
PFK_3: ATPSedoheptulose 7-phosphate 1-phosphotransferase | ATP + Sedoheptulose 7-phosphate => ADP + H+ + Sedoheptulose 1,7-bisphosphate | cytosol | 2.7.1.11 | DH40_RS16615 | -
r0570: 2-Deoxy-D-Ribose 1-Phosphate 1, 5-Phosphomutase Ec:5.4.2.7 | 2-Deoxy-D-ribose 1-phosphate <=> 2-deoxy-D-ribose 5-phosphate(2-) | cytosol | 5.4.2.7 | DH40_RS07465 | -
G6PDH2: glucose 6-phosphate dehydrogenase | D-Glucose 6-phosphate + NADP+ => 6-phospho-D-glucono-1,5-lactone + H+ + NADPH | cytosol | - | DH40_RS15595 | -
PGL: 6-Phosphogluconolactonase | 6-phospho-D-glucono-1,5-lactone + H2O => 6-Phospho-D-gluconate + H+ | cytosol | 3.1.1.31 | 931445.3.2822_32.peg | -
GND: Phosphogluconate Dehydrogenase | 6-Phospho-D-gluconate + NADP+ => CO2 + NADPH + D-ribulose 5-phosphate(2-) | cytosol | 1.1.1.351, 1.1.1.44 | 931445.3.2256_18.peg | -
RPE: Ribulose 5-Phosphate 3-Epimerase | D-ribulose 5-phosphate(2-) <=> D-xylulose 5-phosphate(2-) | cytosol | 5.1.3.1 | DH40_RS13645 | -
RPI: Ribose-5-Phosphate Isomerase | alpha-D-Ribose 5-phosphate <=> D-ribulose 5-phosphate(2-) | cytosol | 5.3.1.6 | DH40_RS04765 | -
GNK: gluconokinase | ATP + D-gluconate => 6-Phospho-D-gluconate + ADP + H+ | cytosol | 2.7.1.12 | DH40_RS05660 | -
PPM: Phosphopentomutase | alpha-D-Ribose 1-phosphate <=> alpha-D-Ribose 5-phosphate | cytosol | 5.4.2.-, 5.4.2.2, 5.4.2.7 | DH40_RS07465 | -
PRPPS: Phosphoribosylpyrophosphate Synthetase | ATP + alpha-D-Ribose 5-phosphate <=> AMP + H+ + 5-Phospho-alpha-D-ribose 1-diphosphate | cytosol | 2.7.6.1 | DH40_RS09480 | -
RBK: Ribokinase | ATP + D-ribose => ADP + H+ + alpha-D-Ribose 5-phosphate | cytosol | 2.7.1.15 | DH40_RS08100 | -
RBK_D: D-Ribulokinase | ATP + D-ribulose => ADP + H+ + D-ribulose 5-phosphate(2-) | cytosol | 2.7.1.47 | DH40_RS10150 | -
RBK_L1: L-ribulokinase (L-ribulose) | ATP + L-Ribulose => ADP + H+ + L-Ribulose 5-phosphate | cytosol | 2.7.1.16 | DH40_RS10150 | -
XYLTD_Dr: Xylitol Dehydrogenase (D-Xyulose-Forming) | NAD+ + xylitol <=> H+ + NADH + D-xylulose | cytosol | 1.1.1.9 | DH40_RS08030 or DH40_RS08005 | -

Genes: DH40_RS08100, DH40_RS07460, DH40_RS17775, DH40_RS17710, DH40_RS06170, DH40_RS15595, 931445.3.2256_18.peg, DH40_RS05660, DH40_RS16615, 931445.3.2822_32.peg, DH40_RS07465, DH40_RS09480, DH40_RS10150, DH40_RS13645, DH40_RS04765, 931445.3.2535_41.peg, 931445.3.2022_42.peg, DH40_RS08030, DH40_RS08005